A KEGG organism pathway
Organism: Novosphingobium sp. P6W (Prokaryotes > Bacteria > Alphaproteobacteria > Novosphingobium)
The steps and any description are KEGG's general ones. This genome's genes are matched to them by orthology.
Only part of this genome's gene assignments is listed here.

Reaction sequence 1
1. Phosphoenolpyruvate + CO2 => Oxaloacetate. Orthophosphate + Oxaloacetate <=> H2O + Phosphoenolpyruvate + CO2 (R00345, EC 4.1.1.31). Catalysed by phosphoenolpyruvate carboxylase: TQ38_014120.
2. Oxaloacetate => (S)-Malate. (S)-Malate + NAD+ <=> Oxaloacetate + NADH + H+ (R00342, EC 1.1.1.37). Catalysed by malate dehydrogenase: mdh (TQ38_013345).

Reaction sequence 2
1. (S)-Malate <=> Pyruvate + CO2. (S)-Malate + NADP+ <=> Pyruvate + CO2 + NADPH + H+ (R00216, EC 1.1.1.40). Catalysed by malate dehydrogenase (oxaloacetate-decarboxylating)(NADP+): TQ38_001205, TQ38_005365.
2. Pyruvate => Phosphoenolpyruvate. ATP + Pyruvate + Orthophosphate <=> AMP + Phosphoenolpyruvate + Diphosphate (R00206, EC 2.7.9.1). Catalysed by pyruvate, orthophosphate dikinase: TQ38_009835.

Reaction sequence 3 (genes listed for only part of it)
1. CO2 + D-Ribulose 1,5-bisphosphate => 3-Phospho-D-glycerate. Reaction R00024.
2. 3-Phospho-D-glycerate => 3-Phospho-D-glyceroyl phosphate. ATP + 3-Phospho-D-glycerate <=> ADP + 3-Phospho-D-glyceroyl phosphate (R01512, EC 2.7.2.3). Catalysed by phosphoglycerate kinase: pgk (TQ38_007695).
3. 3-Phospho-D-glyceroyl phosphate => D-Glyceraldehyde 3-phosphate. D-Glyceraldehyde 3-phosphate + Orthophosphate + NAD+ <=> 3-Phospho-D-glyceroyl phosphate + NADH + H+ (R01061, EC 1.2.1.12). Catalysed by glyceraldehyde 3-phosphate dehydrogenase (phosphorylating): gap (TQ38_007690).
4. D-Glyceraldehyde 3-phosphate <=> Glycerone phosphate (R01015, EC 5.3.1.1). Catalysed by triosephosphate isomerase (TIM): TQ38_008410.
5. D-Glyceraldehyde 3-phosphate + Glycerone phosphate => D-Fructose 1,6-bisphosphate. D-Fructose 1,6-bisphosphate <=> Glycerone phosphate + D-Glyceraldehyde 3-phosphate (R01068, EC 4.1.2.13). Catalysed by fructose-bisphosphate aldolase, class I: TQ38_007705.
6. D-Fructose 1,6-bisphosphate => D-Fructose 6-phosphate. D-Fructose 1,6-bisphosphate + H2O <=> D-Fructose 6-phosphate + Orthophosphate (R00762, EC 3.1.3.11). Catalysed by fructose-1,6-bisphosphatase I: TQ38_024055; fructose-1,6-bisphosphatase II / sedoheptulose-1,7-bisphosphatase: glpX (TQ38_016160).
7. D-Fructose 6-phosphate + D-Glyceraldehyde 3-phosphate <=> D-Erythrose 4-phosphate + D-Xylulose 5-phosphate (R01067, EC 2.2.1.1). Catalysed by transketolase: tkt (TQ38_007685).
8. D-Erythrose 4-phosphate + Glycerone phosphate => Sedoheptulose 1,7-bisphosphate. Sedoheptulose 1,7-bisphosphate <=> Glycerone phosphate + D-Erythrose 4-phosphate (R01829, EC 4.1.2.13). Catalysed by fructose-bisphosphate aldolase, class I: TQ38_007705.
9. From the product of step 7: D-Erythrose 4-phosphate + D-Fructose 6-phosphate => Sedoheptulose 7-phosphate + D-Glyceraldehyde 3-phosphate. Sedoheptulose 7-phosphate + D-Glyceraldehyde 3-phosphate <=> D-Erythrose 4-phosphate + D-Fructose 6-phosphate (R08575, EC 2.2.1.2). Catalysed by transaldolase: fsa (TQ38_008000).
10. From the product of step 8: Sedoheptulose 1,7-bisphosphate => Sedoheptulose 7-phosphate. Sedoheptulose 1,7-bisphosphate + H2O <=> Sedoheptulose 7-phosphate + Orthophosphate (R01845, EC 3.1.3.11, 3.1.3.37). Catalysed by fructose-1,6-bisphosphatase II / sedoheptulose-1,7-bisphosphatase: glpX.
11. Sedoheptulose 7-phosphate + D-Glyceraldehyde 3-phosphate <=> D-Ribose 5-phosphate + D-Xylulose 5-phosphate (R01641, EC 2.2.1.1). Catalysed by transketolase: tkt.
12. D-Ribose 5-phosphate <=> D-Ribulose 5-phosphate (R01056, EC 5.3.1.6). Catalysed by ribose 5-phosphate isomerase B: rpiB (TQ38_010070).
13. From the product of step 11: D-Xylulose 5-phosphate => D-Ribulose 5-phosphate. D-Ribulose 5-phosphate <=> D-Xylulose 5-phosphate (R01529, EC 5.1.3.1). Catalysed by ribulose-phosphate 3-epimerase: TQ38_016450.
14. D-Ribulose 5-phosphate => D-Ribulose 1,5-bisphosphate. Reaction R01523.

Further reactions
Oxaloacetate => Phosphoenolpyruvate. ATP + Oxaloacetate <=> ADP + Phosphoenolpyruvate + CO2 (R00341, EC 4.1.1.49). Catalysed by phosphoenolpyruvate carboxykinase (ATP): TQ38_010400.

Name of this pathway: Carbon fixation in photosynthetic organisms - Novosphingobium sp. P6W
KEGG pathway nov00710
Class: Metabolism > Energy metabolism

Modules complete in this genome
CAM (Crassulacean acid metabolism), dark (M00168)
CAM (Crassulacean acid metabolism), light (M00169)
